Model Exported from COBRA Toolbox (emilpaulitz/PCM): MetaCyc:S-methyl-5-thio-alpha-D-ribose 1-phosphate degradation I
Organism: an organism or community that the file does not name
4 reactions and 6 genes.

- S-Methyl-5-thio-D-ribulose 1-phosphate => H2O, water + 2,3-Diketo-5-methylthiopentyl-1-phosphate in the chloroplast. S-methyl-5-thio-D-ribulose-1-phosphate hydro-lyase (EC 4.2.1.109), encoded by KAF6260595.1 or KAF8058093.1. Evidence and GPR from Uniprot or BRENDA
- H2O, water + 2-Oxoglutaramate => Ammonia + alpha-Ketoglutarate, 2-Oxoglutarate + H+, proton in the chloroplast. 2-oxoglutaramate amidohydrolase (EC 3.5.1.111, 3.5.1.3), encoded by lcl_JACBKZ010000010.1_prot_KAF5940443.1_661. Imported from aragem model, gpr from Uniprot
- H2O, water + 2-Hydroxy-3-keto-5-methylthiopentenyl-1-phosphate => Orthophosphate + 2 H+, proton + 1,2-Dihydroxy-5-(methylthio)pent-1-en-3-one in the chloroplast. 2-hydroxy-5-(methylthio)-3-oxopent-1-enyl phosphate phosphohydrolase (EC 3.1.3.77, 3.1.3.87), encoded by Potri.011G118132 or Potri.011G118066 or Potri.001G399000. Evidence and GPR from Uniprot or BRENDA
- 2,3-Diketo-5-methylthiopentyl-1-phosphate => 2-Hydroxy-3-keto-5-methylthiopentenyl-1-phosphate in the chloroplast. 2,3-diketo-5-methylthiopentyl-1-phosphate keto---enol-isomerase (EC 3.1.3.77, 5.3.2.5), encoded by Potri.011G118132 or Potri.011G118066 or Potri.001G399000. Evidence and GPR from Uniprot or BRENDA

Genes: lcl_JACBKZ010000010.1_prot_KAF5940443.1_661, KAF6260595.1, KAF8058093.1, Potri.011G118132, Potri.011G118066, Potri.001G399000